ABC transporters - Mannheimia haemolytica M42548
KEGG pathway mhx02010
Organism: Mannheimia haemolytica M42548 (Prokaryotes > Bacteria > other Gammaproteobacteria > Mannheimia)
Projected from a reference pathway through KEGG orthologs, so not all of it need apply to this organism.
Class: Environmental Information Processing > Membrane transport

Interactions and regulation (reference wiring, genes placed by orthology):
- Key: -> activation, -| inhibition, => induced expression, =| repressed expression, --- binding, -+- dissociation, ..> indirect effect, -/- lost interaction, ... state change.
- Orthophosphate is linked to the complex of pstB + pstA + pstC + pstS (relation type not given)
- Capsular polysaccharide is linked to the complex of bexB + bexA + bexC (relation type not given)
- L-Arginine is linked to the complex of artP + artQ + artM + lapT/artI (relation type not given)
- Spermidine/Putrescine is linked to the complex of potA + potB + potC + potD (relation type not given)
- Thiamine is linked to the complex of thiQ + thiP + tbpA2 (relation type not given)
- Fe3+ is linked to the complex of afuC/futC + futB/MHH_c07490 [afuB] + afuA1/afuA2/futA (relation type not given)
- Molybdate is linked to the complex of modF + modC + modB + modA (relation type not given)
- L-Cystine is linked to the complex of tcyC + MHH_c01940 [tcyB] + MHH_c01930 [tcyA] (relation type not given)
- Lipoprotein is linked to the complex of lolD + lolE/lolC (relation type not given)
- Lipopolysaccharide is linked to the complex of lptB + lptG + lptF (relation type not given)
- Heme is linked to the complex of ccmA + ccmB + ccmC (relation type not given)
- Maltose/Maltodextrin is linked to the complex of malK + malG + malF + malE (relation type not given)
- Galactose oligosaccharide/Cyclomaltodextrin/Maltodextrin is linked to malK (relation type not given)
- L-Valine/L-Leucine/L-Isoleucine is linked to MHH_c20170 [livK] (relation type not given)
- Mannitol/D-Sorbitol is linked to malK (relation type not given)
- D-Methionine is linked to the complex of metN + metI + plpA/plpB/metQ (relation type not given)
- Oligopeptide is linked to the complex of yejF/oppF + oppD/yejF + oppC + oppB + oppA (relation type not given)
- Dipeptide/Heme/5-Aminolevulinate is linked to the complex of dppF + dppD + dppC + dppB + dppA1/hbpA1/hbpA2 (relation type not given)
- alpha,alpha-Trehalose/Maltose is linked to malK (relation type not given)
- Phospholipid is linked to the complex of mlaF + mlaE + mlaC + mlaD + mlaB (relation type not given)
- Fe(III)hydroxamate is linked to fhuD (relation type not given)
- Zinc cation is linked to the complex of znuC2 + znuB3 + znuA (relation type not given)
- Fe2+/Manganese is linked to the complex of znuC1 + znuB2 + znuB1 + MHH_c10930 [sitA] (relation type not given)
- Methyl beta-D-galactoside is linked to the complex of mglA + mglC + mglB1/mglB2 (relation type not given)
- D-Xylose is linked to the complex of xylG + xylH + xylF (relation type not given)
- AI-2/D-Ribose/D-Xylose is linked to the complex of araG/rbsA1/rbsA3 + araH/rbsC1/rbsC3 + araF/rbsB1/rbsB3 (relation type not given)
- Biotin is linked to MHH_c28460 [bioY] (relation type not given)
- Biotin is linked to MHH_c28460 [bioY] (relation type not given)
- myo-Inositol is linked to the complex of rbsA2 + rbsC2 + rbsB2 (relation type not given)

Genes:
- modA (MHH_c12680): molybdate ABC transport system - periplasmic binding protein ModA [K02020]
- modB (MHH_c12690): molybdate ABC transport system - permease protein ModB [K02018]
- modC (MHH_c12700): molybdate ABC transport system - ATP binding protein ModC [K02017; EC 7.3.2.5]
- modF (MHH_c04730): putative molybdenum ABC transport system-ATP-binding protein ModF [K05776]
- afuA1 (MHH_c07500): ferric ABC transport system - iron-binding protein AfuA [K02012]
- afuA2 (MHH_c13090): iron (Fe3+) ABC transport system - periplasmic binding protein AfuA [K02012]
- futA (MHH_c23980): putative Fe3+ ABC transport system - substrate binding protein FutA [K02012]
- MHH_c07490: afuB-like ferric ABC transport system - permease protein [K02011]
- futB (MHH_c23990): putative Fe3+ ABC transport system - permease protein FutB [K02011]
- afuC (MHH_c07480): ferric ABC transport system - ATP binding protein AfuC [K02010; EC 7.2.2.7]
- futC (MHH_c24000): putative Fe3+ ABC transport system - ATP-binding protein FutC [K02010; EC 7.2.2.7]
- tbpA2 (MHH_c27630): thiamin ABC transport system - periplasmic binding protein TbpA [K02064]
- thiP (MHH_c09570): thiamin or Fe3+ ABC transport system - membrane subunit ThiP [K02063]
- thiQ (MHH_c09560): thiamin ABC transport system - ATP-binding protein ThiQ [K02062; EC 7.6.2.15]
- potD (MHH_c14340): putrescine / spermidine ABC transport system - periplasmic binding protein PotD [K11069]
- potC (MHH_c28210): putrescine / spermidine ABC transport system - permease protein PotC [K11070]
- potB (MHH_c28200): putrescine / spermidine ABC transport system - permease protein PotB [K11071]
- potA (MHH_c28190): putrescine / spermidine ABC transport system - ATP binding protein PotA [K11072; EC 7.6.2.11]
- malE (MHH_c27880): maltose ABC transport system - periplasmic binding protein MalE [K10108]
- malF (MHH_c27890): maltose ABC transport system - membrane protein MalF [K10109]
- malG (MHH_c27900): maltose ABC transport system - permease protein MalG [K10110]
- malK (MHH_c27870): maltose ABC transport system - ATP binding protein MalK [K10111; EC 7.5.2.-]
- mlaC (MHH_c11230): phospholipid ABC transport system - periplasmic binding protein MlaC [K07323]
- mlaD (MHH_c11220): phospholipid ABC transport system - substrate binding protein MlaD [K02067]
- mlaE (MHH_c11210): phospholipid ABC transport system - permease protein MlaE [K02066]
- mlaB (MHH_c11240): putative cytoplasmic protein MlaB [K07122]
- mlaF (MHH_c11200): phospholipid ABC transport system - ATP-binding protein MlaF [K02065]
- araF (MHH_c05640): putative monosaccharide ABC transport system - substrate-binding protein, CUT2 family [K10439]
- rbsB1 (MHH_c06220): putative monosaccharide ABC transport system - substrate-binding protein [K10439]
- rbsB3 (MHH_c10300): ribose ABC transport system - periplasmic binding protein RbsB [K10439]
- araH (MHH_c05650): putative monosaccharide ABC transport system - membrane protein, CUT2 family [K10440]
- rbsC1 (MHH_c06230): putative monosaccharide ABC transport system - membrane protein [K10440]
- rbsC3 (MHH_c10290): ribose ABC transport system - membrane protein RbsC [K10440]
- araG (MHH_c05660): putative monosaccharide ABC transport system - ATP-binding protein, CUT2 family [K10441; EC 7.5.2.7]
- rbsA1 (MHH_c06240): putative monosaccharide ABC transport system - ATP-binding protein, CUT2 family [K10441; EC 7.5.2.7]
- rbsA3 (MHH_c10280): ribose ABC transport system - putative ATP binding protein RbsA [K10441; EC 7.5.2.7]
- rbsD (MHH_c10270): ribose pyranase RbsD [K06726; EC 5.4.99.62]
- mglB1 (MHH_c08410): galactose ABC transport system - periplasmic binding protein MglB [K10540]
- mglB2 (MHH_c08440): galactose ABC transport system - periplasmic binding protein MglB [K10540]
- mglC (MHH_c08460): galactose ABC transport system - membrane protein MglC [K10541]
- mglA (MHH_c08450): galactose ABC transport system - ATP binding protein MglA [K10542; EC 7.5.2.11]
- xylF (MHH_c06720): xylose ABC transport system - periplasmic binding protein XylF [K10543]
- xylH (MHH_c06700): xylose ABC transport system - membrane protein XylH [K10544]
- xylG (MHH_c06710): xylose ABC transport system - ATP binding protein XylG [K10545; EC 7.5.2.10]
- rbsB2 (MHH_c07820): ribose ABC transport system - periplasmic binding protein RbsB [K17208]
- rbsC2 (MHH_c07840): ribose ABC transport system - membrane protein RbsC [K17209]
- rbsA2 (MHH_c07830): ribose ABC transport system - ATP binding protein RbsA [K17210]
- pstS (MHH_c19720): phosphate ABC transport system - periplasmic binding protein PstS [K02040]
- pstC (MHH_c19710): phosphate ABC transport system - membrane protein PstC [K02037]
- pstA (MHH_c19700): phosphate ABC transport system - permease protein PstA [K02038]
- pstB (MHH_c19690): phosphate ABC transport system - ATP-binding protein PstB [K02036; EC 7.3.2.1]
- lapT (MHH_c06910): arginine-binding periplasmic protein LapT [K09997]
- artI (MHH_c27310): arginine ABC transport system - substrate binding protein ArtI [K09997]
- artM (MHH_c27290): arginine ABC transport system - membrane protein ArtM [K09998]
- artQ (MHH_c27300): arginine ABC transport system - membrane protein ArtQ [K09999]
- artP (MHH_c27320): arginine ABC transport system - ATP binding protein ArtP [K10000; EC 7.4.2.1]
- MHH_c01930: HisJ-like histidine ABC transport system - periplasmic binding protein [K02424]
- MHH_c01940: ArtM-like larginine ABC transport system - membrane subunit [K10009]
- tcyC (MHH_c01950): L-cystine ABC transport system ATP-binding protein TcyC [K10010; EC 7.4.2.1]
- MHH_c20170: putative ABC transport system - periplasmic binding protein [K01999]
- plpA (MHH_c13000): D-methionine ABC transport system - periplasmic / outer membrane lipoprotein 1 PlpA [K02073]
- plpB (MHH_c13010): D-methionine ABC transport system - substrate binding lipoprotein 2 PlpB [K02073]
- metQ (MHH_c13020): L-methionine / D-methionine ABC transport system - periplasmic binding protein MetQ [K02073]
- metI (MHH_c12990): putative ABC transport system - permease protein MetI [K02072]
- metN (MHH_c12980): L-methionine / D-methionine ABC transport system - ATP binding protein MetN [K02071]
- oppA (MHH_c10720): peptide ABC transport system - periplasmic binding protein OppA [K15580]
- oppB (MHH_c28220): murein tripeptide ABC transport system - membrane protein OppB [K15581]
- oppC (MHH_c28230): murein tripeptide ABC transport system - permease protein OppC [K15582]
- oppD (MHH_c15100): murein tripeptide/peptide ABC transport system - putative ATP binding protein OppD [K15583]
- yejF (MHH_c28240): putative peptide duplicated ABC transport system - ATP binding subunits YejF [K10823, K15583]
- oppF (MHH_c15110): murein tripeptide/peptide ABC transport system - putative ATP binding protein OppF [K10823]
- dppA1 (MHH_c03220): dipeptide ABC transport system - periplasmic binding protein DppA [K12368]
- hbpA1 (MHH_c05900): hemin ABC transport system - periplasmic binding protein HbpA [K12368]
- hbpA2 (MHH_c08620): hemin ABC transport system - periplasmic binding protein HbpA [K12368]
- dppB (MHH_c03230): dipeptide ABC transport system - membrane protein DppB [K12369]
- dppC (MHH_c03240): dipeptide ABC transport system - permease protein DppC [K12370]
- dppD (MHH_c03250): dipeptide ABC transport system - ATP-binding protein DppD [K12371]
- dppF (MHH_c03260): dipeptide ABC transport system - ATP-binding protein DppF [K12372]
- sapA (MHH_c18440): peptide ABC transport system SapABCDF - periplasmic binding protein SapA [K19226]
- sapB (MHH_c18450): peptide ABC transport system SapABCDF - membrane protein SapB [K19227]
- sapC (MHH_c18460): peptide ABC transport system SapABCDF - membrane protein SapC [K19228]
- sapD (MHH_c18470): peptide ABC transport system SapABCDF - ATP-binding protein SapD [K19229]
- sapF (MHH_c27090): peptide ABC transport system SapABCDF - ATP binding protein SapF [K19230]
- fhuD (MHH_c12050): iron(3+) hydroxamate ABC transport system - periplasmic binding protein FhuD [K23227]
- znuA (MHH_c00660): zinc ABC transport system - periplasmic binding protein ZnuA [K09815]
- znuB3 (MHH_c23490): Zn(2+) ABC transport system - membrane protein ZnuB [K09816]
- znuC2 (MHH_c18310): zinc ABC transport system - ATP-binding protein ZnuC [K09817; EC 7.2.2.20]
- MHH_c10930: LraI-like metal ion ABC transport system - periplasmic component/surface adhesin [K11604]
- znuB1 (MHH_c10900): Zn(2+) ABC transport system - membrane protein ZnuB [K11605]
- znuB2 (MHH_c10910): Zn(2+) ABC transport system - membrane protein ZnuB [K11606]
- znuC1 (MHH_c10920): Zn(2+) ABC transport system - ATP binding protein ZnuC [K11607]
- MHH_c28460: BioY family protein [K03523]
- bexC (MHH_c05430): capsule polysaccharide export inner-membrane protein BexC [K10107]
- bexB (MHH_c05440): capsule polysaccharide export inner-membrane protein BexB [K09688]
- bexA (MHH_c05450): ABC transport system ATP-binding protein BexA [K09689; EC 7.6.2.12]
- lolE (MHH_c28500): lipoprotein release ABC transport system - permease protein LolE [K09808]
- lolC (MHH_c28520): lipoprotein release ABC transport system - permease protein LolC [K09808]
- lolD (MHH_c28510): lipoprotein release ABC transport system - ATP-binding protein LolD [K09810; EC 7.6.2.-]
- MHH_c03160: putative CcmD-like protoheme IX ABC transport system - membrane protein [K02196]
- ccmC (MHH_c03170): protoheme IX ABC transport system - membrane protein CcmC [K02195]
- ccmB (MHH_c03180): protoheme IX ABC transport system - membrane protein CcmB [K02194]
- ccmA (MHH_c03190): protoheme IX ABC transport system - ATP binding protein CcmA [K02193; EC 7.6.2.5]
- lptF (MHH_c26310): lipopolysaccharide export system permease protein LptF [K07091]
- lptG (MHH_c26300): lipopolysaccharide export system permease protein LptG [K11720]
- lptB (MHH_c28010): lipopolysaccharide export ABC transport system ATP-binding protein LptB [K06861; EC 7.5.2.5]
- ftsX (MHH_c28070): truncated cell division ABC transport system - membrane protein FtsX [K09811]
- ftsE (MHH_c28080): cell division ABC transport system - ATP binding protein FtsE [K09812]
- msbA (MHH_c22100): putative multidrug & lipopolysaccharide fused ABC transport system - putative ATP binding proteins MsbA [K11085; EC 7.5.2.6]
- lktB (MHH_c06880): leukotoxin translocation ABC transport system ATP-binding protein LktB [K11004]
- MHH_c28920: putative MdlB-like multidrug ABC transport system - fused ATPase and permease protein [K18893]
- cydC (MHH_c23860): putative glutathione / L-cysteine efflux ABC transport system - fused ATPase and permease proteins CydC [K16012]
- cydD (MHH_c23870): glutathione / L-cysteine efflux ABC transport system - fused ATPase and permease protein CydD [K16013]
